EMBL GEMs Holdemania massiliensis AP2, a genome-scale metabolic model of Holdemania massiliensis AP2: subsystems with one or two reactions
The model file names no subsystems; reactions are grouped by the subsystem or pathway that their identifiers have in BiGG, VMH, KEGG or MetaCyc, so a group may be only a fragment of its pathway.

- N-Acetyl-D-glucosamine 6-phosphate <-> N-Acetyl-D-glucosamine 1-phosphate in the cytosol. Phosphoacetylglucosamine mutase (EC 5.4.2.3), no gene assigned.
Subsystem: Aminosugars metabolism

- Acetyl phosphate + H2O -> Acetate + H+ + Phosphate in the cytosol. Acylphosphatase (2) (EC 3.6.1.7), encoded by WP_020224564.1.
Subsystem: Pyruvate Met

- AMP + Inorganic triphosphate <-> ADP + Diphosphate in the cytosol. Adenylate kinase (Inorganic triphosphate) (EC 2.7.4.3), encoded by ACGHUN_RS16995.
- ATP + Ammonium + UTP -> ADP + CTP + 2 H+ + Phosphate in the cytosol. CTP synthase  NH3 (EC 6.3.4.2), encoded by WP_020224782.1.
Subsystem: Nucleotide Metabolism

- DAMP + DATP <-> 2 DADP in the cytosol. Adenylate kinase (d form), encoded by ACGHUN_RS16995.
Subsystem: Nucleotides

- 5-amino-1-(5-phospho-D-ribosyl)imidazole + CO2 <-> 5-amino-1-(5-phospho-D-ribosyl)imidazole-4-carboxylate + H+ in the cytosol. Phosphoribosylaminoimidazole carboxylase (EC 4.1.1.21), no gene assigned.
Subsystem: IMP Biosynthesis

- D-Glyceraldehyde + H+ + NADPH -> Glycerol + NADP+ in the cytosol. Alcohol dehydrogenase  glycerol  NADP (EC 1.1.1.72), encoded by ACGHUN_RS03500 or WP_040451822.1.
- D-Glyceraldehyde + H2O + NAD+ -> (R)-Glycerate + 2 H+ + NADH in the cytosol. D-Glyceraldehyde dehydrogenase (EC 1.2.1.3), encoded by WP_020225948.1.
Subsystem: Glycerolipid metabolism

- H2O + NAD+ + Indole 3 acetaldehyde -> 2 H+ + NADH + Indole 3 acetate in the cytosol. Aldehyde dehydrogenase (indole-3-acetaldehyde, NAD) (EC 1.2.1.3), encoded by WP_020225948.1.
- 2-Oxoglutarate + L-Tryptophan <-> L-Glutamate + Indolepyruvate in the cytosol. Tryptophan transaminase (EC 2.6.1.27), encoded by WP_020224799.1 or WP_020225235.1 or WP_081587862.1.
Subsystem: Tryptophan metabolism

- Allantoin + H2O -> Allantoate + H+ in the cytosol. Allantoinase (EC 3.5.2.5), encoded by ACGHUN_RS12160 or WP_020224650.1.
- 2 H+ + H2O + (-)-Ureidoglycolate -> CO2 + Glyoxylate + 2 Ammonium in the cytosol. Ureidoglycolate hydrolase (EC 3.5.3.19), no gene assigned.
Subsystem: Nitrogen metabolism

- Allantoin [extracellular space] + H+ [extracellular space] <-> Allantoin [cytosol] + H+ [cytosol]. Allantoin transport in via proton symport, no gene assigned.
Subsystem: Purine metabolism

- Beta-Alanine + Pyruvate <-> L-Alanine + Malonate semialdehyde in the cytosol. B alanine pyruvate aminotransferase (EC 2.6.1.18), no gene assigned.
Subsystem: beta-Alanine metabolism

- ATP + CoA + 4 H+ + Benzoate -> AMP + Diphosphate + Benzoyl-CoA in the cytosol. Benzoate CoA ligase (EC 6.2.1.25), no gene assigned.
- CoA + 4 H+ + O-Succinylbenzoyl-CoA <-> Succinyl-CoA + Benzoyl-CoA in the cytosol. Benzoylsuccinyl-CoA thiolase, no gene assigned.
Subsystem: Aromatic Compound degradation

- NAD+ + R R 2 3 Butanediol <-> H+ + NADH + R Acetoin in the cytosol. R R  butanediol dehydrogenase (EC 1.1.1.4), encoded by WP_040451185.1.
- CO2 + H2O <-> H+ + Bicarbonate in the cytosol. HCO3 equilibration reaction (EC 4.2.1.1), spontaneous (no gene).
Subsystem: Butanoate metabolism

- H2O + Choline sulfate -> Choline + H+ + Sulfate in the cytosol. CHOLINE-SULFATASE-RXN (EC 3.1.6.6), encoded by WP_051032551.1.
Subsystem: Alternate Carbon and Nitrogen source, Amines and Polyamines Metabolism

- 5,6-dihydrouracil + H2O -> H+ + N-Carbamoyl-beta-alanine in the cytosol. Dihydropyrimidinase (5,6-dihydrouracil) (EC 3.5.2.2), no gene assigned.
- 2 H+ + H2O + N-Carbamoyl-beta-alanine -> Beta-Alanine + CO2 + Ammonium in the cytosol. B-ureidopropionase (EC 3.5.1.6), encoded by WP_020225077.1.
Subsystem: Pyrimidine catabolism

- Farnesyl diphosphate + 7 Isopentenyl diphosphate -> 7 Diphosphate + All trans Decaprenyl diphosphate in the cytosol. Decaprenyl synthase (EC 2.5.1.91), no gene assigned.
- Isopentenyl diphosphate + All trans Decaprenyl diphosphate -> Diphosphate + Undecaprenyl diphosphate in the cytosol. Undecaprenyl-diphosphate synthase, encoded by WP_020223122.1.
Subsystem: Polyprenyl Metabolism

- ATP + CoA + Tetradecanoate (n-C14:0) -> AMP + Diphosphate + Tetradecanoyl-CoA (n-C14:0CoA) in the cytosol. Fatty acid  CoA ligase  tetradecanoate, encoded by WP_020224964.1.
Subsystem: Fatty Acid Degradation

- O2 + Ethanesulfonate + Flavin mononucleotide reduced -> Acetaldehyde + FMN + H+ + H2O + Sulfite in the cytosol. FMN dependent monooxygenase  ethanesulfonate, no gene assigned.
Subsystem: Phosphate and sulfur

- FMN + H+ + NADPH -> NADP+ + Flavin mononucleotide reduced in the cytosol. FMN reductase  NADPH dependent, encoded by WP_081587927.1.
Subsystem: Membrane bioenergetics

- 5,6,7,8-Tetrahydrofolate + S Aminomethyldihydrolipoylprotein -> 5,10-Methylenetetrahydrofolate + Ammonium + Dihydrolipolprotein in the cytosol. Glycine cleavage complex (EC 2.1.2.10), encoded by WP_020223550.1.
Subsystem: One carbon pool by folate

- ATP + L-Glutamate + Ammonium -> ADP + L-Glutamine + H+ + Phosphate in the cytosol. Glutamine synthetase (EC 6.3.1.2), encoded by WP_020223952.1.
- L-Glutamate + H2O + NADP+ <-> 2-Oxoglutarate + H+ + NADPH + Ammonium in the cytosol. Glutamate dehydrogenase (NADP) (EC 1.4.1.4), encoded by WP_020225352.1.
Subsystem: Glutamate metabolism

- 4-Aminobutanoate [cytosol] + L-Glutamate [extracellular space] <-> L-Glutamate [cytosol] + 4-Aminobutanoate [extracellular space]. 4-aminobutyrate/glutamate antiport, no gene assigned.
Subsystem: Putative Transporters

- ATP + (R)-Glycerate -> 3-Phospho-D-glycerate + ADP + H+ in the cytosol. Glycerate kinase (EC 2.7.1.31), encoded by WP_020224674.1 or WP_020224675.1.
Subsystem: Glyoxylate Metabolism

- 1124 H2O + Glycogen (n=1500 repeat units) (glc alpha 1,4/6 glc) -> 750 D-Glucose + 375 Maltose in the extracellular space. Glycogen hydrolysis by samylases, encoded by WP_020225392.1.
Subsystem: Glycogen Metabolism

- Glycolate + O2 -> Glyoxylate + Hydrogen peroxide in the cytosol. Glycolate oxidase (EC 1.1.3.15), encoded by WP_020224474.1.
Subsystem: Glyoxylate and dicarboxylate metabolism

- Isocitrate + NAD+ <-> 2-Oxoglutarate + CO2 + NADH in the cytosol. Isocitrate dehydrogenase (NAD) (EC 1.1.1.41), encoded by WP_020223354.1.
Subsystem: Citrate cycle (TCA cycle)

- Myo-Inositol + NAD+ -> H+ + NADH + 2-Inosose in the cytosol. Inositol 2-dehydrogenase (EC 1.1.1.18), encoded by WP_020224550.1.
- ATP + Phosphate + Pyruvate -> AMP + H+ + Phosphoenolpyruvate + Diphosphate in the cytosol. Pyruvate,phosphate dikinase. (EC 2.7.9.1), encoded by WP_020223608.1.
Subsystem: Central Metabolism

- Menaquinol 8 + 2 Pyruvate + Dihydrolipoyl carrier protein LarG <-> 2 D-Lactate + Menaquinone 8 + Lipoyl carrier protein LarG in the cytosol. Lactate dehydrogenase, no gene assigned.
Subsystem: Anaplerotic Pathway

- H+ + NADPH + 0.5 O2 -> H2O + NADP+ in the cytosol. Mehler reaction (EC 1.6.3.2), encoded by WP_020224423.1.
Subsystem: Photosynthesis

- D-Glucose 6-phosphate -> 1D-myo-Inositol 1-phosphate in the cytosol. Myo Inositol 1 phosphate synthase (EC 5.5.1.4), no gene assigned.
Subsystem: Inositol phosphate metabolism

- CoA + NAD+ + Propanal <-> H+ + NADH + Propanoyl-CoA in the cytosol. Methylmalonate-semialdehyde dehydrogenase (propanol) (EC 1.2.1.87), encoded by WP_020224495.1.
Subsystem: 1 2 Propanediol Catabolism

- CoA + Malonate semialdehyde + NAD+ -> Acetyl-CoA + CO2 + NADH in the cytosol. Methylmalonate-semialdehyde dehydrogenase (malonic semialdehyde) (EC 1.2.1.27), encoded by WP_020224495.1.
Subsystem: Inositol Metabolism

- NAD+ + D-Mannitol -> D-Fructose + H+ + NADH in the cytosol. Mannitol dehydrogenase (fructose) (EC 1.1.1.67), no gene assigned.
- NAD+ + D-Mannitol <-> H+ + D-Mannose + NADH in the cytosol. Mannitol dehydrogenase (EC 1.1.1.255), no gene assigned.
Subsystem: Mannitol Metabolism

- ATP + Deamino-NAD+ + L-Glutamine + H2O -> AMP + L-Glutamate + H+ + NAD+ + Diphosphate in the cytosol. Nicotinate-mononucleotide adenylyltransferase (EC 6.3.5.1), encoded by WP_020223342.1 or WP_020225761.1.
- Phosphate + N Ribosylnicotinamide C11H15N2O5 <-> H+ + Nicotinamide + Alpha-D-Ribose 1-phosphate in the cytosol. Purine nucleoside phosphorylase (EC 2.4.2.1), encoded by deoD.
Subsystem: NAD Metabolism

- H+ + Nicotinate + 5-Phospho-alpha-D-ribose 1-diphosphate -> Nicotinate D-ribonucleotide + Diphosphate in the cytosol. NAPRTase (EC 2.4.2.11), encoded by WP_020223099.1.
Subsystem: Nicotinate and nicotinamide metabolism

- H2O + N-Formyl-L-glutamate -> Formate + L-Glutamate + 2 H+ in the cytosol. N-Formyl-L-glutamate amidohydrolase (EC 3.5.1.68), no gene assigned.
- ATP + Alpha-D-Ribose 5-phosphate <-> AMP + H+ + 5-Phospho-alpha-D-ribose 1-diphosphate in the cytosol. Phosphoribosylpyrophosphate synthetase (EC 2.7.6.1), encoded by WP_020226104.1.
Subsystem: Histidine metabolism

- ATP + H2O -> ADP + H+ + Phosphate in the cytosol. Nucleoside-triphosphatase (ATP) (EC 3.6.4.9), encoded by WP_020223719.1 or rsgA or WP_020225916.1.
- ATP + H2O -> ADP + H+ + Phosphate in the cytosol. ATP maintenance requirement (EC 3.6.1.15, 3.6.1.3, 3.6.1.5), spontaneous (no gene).
Subsystem: Biomass and maintenance functions

- N2-Acetyl-L-ornithine + L-Glutamate <-> N-Acetyl-L-glutamate + Ornithine in the cytosol. Ornithine transacetylase (EC 2.3.1.35), encoded by WP_020223915.1.
- ATP + CoA + Indole 3 acetate -> AMP + Diphosphate + S-2-(indol-3-yl)acetyl-CoA in the cytosol. Phenylacetate-CoA ligase (indoleacetate), no gene assigned.
Subsystem: Amino Acid Metabolism

- ATP + Bicarbonate + Pyruvate -> ADP + H+ + Oxaloacetate + Phosphate in the cytosol. Pyruvate carboxylase (EC 6.4.1.1), encoded by WP_081587801.1.
- NAD+ + Dihydrolipoamide -> H+ + NADH + Lipoamide in the cytosol. Pyruvate dehydrogenase (dihydrolipoamide dehydrogenase) reversible (EC 1.8.1.4), encoded by WP_020224580.1 or WP_081587797.1.
Subsystem: TCA cycle

- H+ + Pyruvate + Lipoamide -> CO2 + S-Acetyldihydrolipoamide in the cytosol. Pyruvate dehydrogenase (lipoamide) (EC 1.2.4.1), encoded by WP_020224580.1.
- CoA + S-Acetyldihydrolipoamide <-> Acetyl-CoA + Dihydrolipoamide in the cytosol. Pyruvate dehydrogenase (dihydrolipoamide) reversible (EC 2.3.1.12), no gene assigned.
Subsystem: Gluconeogenesis

- ATP + Bicarbonate + Propanoyl-CoA -> ADP + H+ + (S)-Methylmalonyl-CoA + Phosphate in the cytosol. Propionyl-CoA carboxylase (EC 6.4.1.3), encoded by WP_020225032.1 and WP_020225035.1.
Subsystem: Propanoate metabolism

- D-4'-Phosphopantothenate + CTP + L-Cysteine -> N-((R)-4-Phosphopantothenoyl)-L-cysteine + CDP + H+ + Phosphate in the cytosol. Phosphopantothenate-cysteine ligase (EC 6.3.2.5), encoded by WP_040451612.1.
Subsystem: Vitamins and Cofactor Biosynthesis

- H2O + Raffinose -> D-Fructose + Melibiose in the cytosol. Raffinose hydrolyzing enzyme (EC 3.2.1.26), encoded by WP_020224444.1.
Subsystem: Raffinose Metabolism

- H+ [extracellular space] + D-Sorbitol [extracellular space] -> H+ [cytosol] + D-Sorbitol [cytosol]. D sorbitol transport in via proton symport, no gene assigned.
Subsystem: Secondary transporters

- H+ + NADPH + Succinyl-CoA <-> CoA + NADP+ + Succinic semialdehyde in the cytosol. Succinyl-coA reductase (NADPH) (EC 1.2.1.76), no gene assigned.
Subsystem: Oxidoreduction of electron transfer metabolites

- ATP [cytosol] + H2O [cytosol] + Sucrose [extracellular space] -> ADP [cytosol] + H+ [cytosol] + Phosphate [cytosol] + Sucrose [cytosol]. Sucrose transport in via ABC transport, no gene assigned.
Subsystem: SUC transport

- 8 H+ + Sulfite + 3 Ferredoxin (reduced form 4:2) -> 3 H2O + Hydrogen sulfide + 3 Ferredoxin (oxidized form 4:2) in the cytosol. Sulfite reductase (ferredoxin dependent), no gene assigned.
Subsystem: Sulfur metabolism

- Hydrogen peroxide + Reduced thioredoxin -> 2 H2O + Oxidized thioredoxin in the cytosol. Hydrogen peroxide reductase (thioredoxin) (EC 1.11.1.16), encoded by (ACGHUN_RS11800 and bcp) or (trxA and bcp).
Subsystem: Cofactor and Prosthetic Group Metabolism

- ATP [cytosol] + H2O [cytosol] + L-Threonine [extracellular space] -> ADP [cytosol] + H+ [cytosol] + Phosphate [cytosol] + L-Threonine [cytosol]. L-threonine transport via ABC system, encoded by WP_020225454.1 and ACGHUN_RS16265 and WP_020225456.1 and ACGHUN_RS16255 and WP_020225458.1.
Subsystem: ATP-driven transport

- DUMP + Reduced FMN + 5,10-Methylenetetrahydrofolate -> DTMP + FMN + 5,6,7,8-Tetrahydrofolate in the cytosol. TMDSf (EC 2.1.1.45), no gene assigned.
Subsystem: Nucleotide interconversion

- H2O + Thiamin -> 4-Amino-5-hydroxymethyl-2-methylpyrimidine + 4-Methyl-5-(2-hydroxyethyl)-thiazole + H+ in the cytosol. Thiaminase (EC 3.5.99.2), no gene assigned.
Subsystem: Thiamine metabolism

- H2O + UDP-N-acetyl-D-glucosamine -> N-Acetyl-D-mannosamine + H+ + UDP in the cytosol. UDP-N-acetyl-D-glucosamine 2-epimerase (Hydrolysis) (EC 5.1.3.7), encoded by WP_020223571.1 or WP_020223827.1.
Subsystem: Aminosugar metabolism